Glycerolipid metabolism in [Ruminococcaceae] bacterium CIM:MAG 1403 (metagenomic species pangenome msp_0521)
Subsystem of Gut microbiome atlas model msp_0521, a genome-scale metabolic model of [Ruminococcaceae] bacterium CIM:MAG 1403 (metagenomic species pangenome msp_0521). It holds 12 reactions.
The model file names no subsystems; reactions are grouped by the subsystem or pathway that their identifiers have in BiGG, VMH, KEGG or MetaCyc, so a group may be only a fragment of its pathway.

reaction | equation | compartment | EC | gene rule | PMID
Glycerol:NAD+ oxidoreductase | NADH + H+ + D-Glyceraldehyde => NAD + Glycerol | cytosol | 1.1.1.1, 1.1.1.2, 1.1.1.21, 1.1.1.72 | - | -
ATP:glycerol 3-phosphotransferase | ATP + Glycerol => ADP + Glycerol-3-phosphate | cytosol | 2.7.1.30 | - | -
acyl-CoA:sn-glycerol-3-phosphate 1-O-acyltransferase | Glycerol-3-phosphate + Acyl-CoA => CoA + 1-Acyl-sn-glycerol 3-phosphate | cytosol | 2.3.1.15 | - | -
1-acylglycerol-3-phosphate O-acyltransferase | 1-Acyl-sn-glycerol 3-phosphate + Acyl-CoA => CoA + 1,2-diacyl-sn-glycerol 3-phosphate | cytosol | 2.3.1.51 | - | -
Glycerol:NADP+ oxidoreductase | NADPH + H+ + D-Glyceraldehyde => NADP + Glycerol | cytosol | 1.1.1.1, 1.1.1.2, 1.1.1.21, 1.1.1.72 | - | -
Phosphatidylglycerol:membrane-derived-oligosaccharide-D-glucose | Phosphatidylglycerol + Diglucosyl-diacylglycerol <=> 1,2-Diacyl-sn-glycerol + Glycerophosphoglycoglycerolipid | cytosol | 2.7.8.20 | - | -
ATP:1,2-diacylglycerol 3-phosphotransferase | ATP + 1,2-Diacyl-sn-glycerol => ADP + 1,2-diacyl-sn-glycerol 3-phosphate | cytosol | 2.7.1.107 | - | -
1,2-Diacyl-sn-glycerol acylhydrolase | H2O + 1,2-Diacyl-sn-glycerol => Carboxylic acid + H+ + Glyceride | cytosol | 3.1.1.3, 3.1.1.79 | - | -
Glycerol-ester acylhydrolase | H2O + Glyceride => Carboxylic acid + H+ + Glycerol | cytosol | 3.1.1.23, 3.1.1.79 | - | -
UDPglucose:1,2-diacylglycerol 3-D-glucosyltransferase | UDP-glucose + 1,2-Diacyl-sn-glycerol <=> UDP + Glcbeta1->3acyl2Gro | cytosol | 2.4.1.157 | - | -
UDP-sulfoquinovose:diacylglycerol alpha-D-sulfoquinovosyltransferase | UDP-6-sulfoquinovose + 1,2-Diacyl-sn-glycerol <=> UDP + SQDG | cytosol | 2.4.1.- | - | -
Digalactosyl-diacylglycerol galactohydrolase | H2O + DGDG => Galactose + MGDG | cytosol | 3.2.1.22 | - | -